One subsystem of iE2348C_1286 (pascalaldo/bigg_models_data), a genome-scale metabolic model of an organism or community that the file does not name: 14 reactions and 21 genes.

- 2-Demethylmenaquinol 8 + Fumarate -> 2-Demethylmenaquinone 8 + Succinate in the cytosol. fumarate reductase (EC 1.3.99.1), encoded by E2348C_4479 and E2348C_4480 and E2348C_4481 and E2348C_4482.
- Coenzyme A + Succinate + ATP <-> ADP + Succinyl-CoA + Phosphate in the cytosol. succinyl-CoA synthetase (ADP-forming) (EC 6.2.1.5), encoded by E2348C_0607 and E2348C_0608.
- H2O + Fumarate <-> L-Malate in the cytosol. fumarase (EC 4.2.1.2), encoded by E2348C_1697 or E2348C_1696.
- L-Malate + Nicotinamide adenine dinucleotide <-> H+ + Oxaloacetate + Nicotinamide adenine dinucleotide - reduced in the cytosol. malate dehydrogenase (EC 1.1.1.299, 1.1.1.37), encoded by E2348C_3507.
- Acetyl-CoA + H2O + Oxaloacetate -> H+ + Coenzyme A + Citrate in the cytosol. citrate synthase (EC 2.3.3.1, 2.3.3.16, 2.3.3.3), encoded by E2348C_0600.
- Citrate <-> H2O + cis-Aconitate in the cytosol. aconitase (half-reaction A, Citrate hydro-lyase) (EC 4.2.1.3), encoded by E2348C_0121 or E2348C_1468.
- H2O + cis-Aconitate <-> Isocitrate in the cytosol. aconitase (half-reaction B, Isocitrate hydro-lyase) (EC 4.2.1.3), encoded by E2348C_0121 or E2348C_1468.
- Isocitrate + Nicotinamide adenine dinucleotide phosphate <-> CO2 + Nicotinamide adenine dinucleotide phosphate - reduced + 2-Oxoglutarate in the cytosol. isocitrate dehydrogenase (NADP) (EC 1.1.1.42), encoded by E2348C_1277.
- Coenzyme A + 2-Oxoglutarate + Nicotinamide adenine dinucleotide -> Succinyl-CoA + CO2 + Nicotinamide adenine dinucleotide - reduced in the cytosol. 2-Oxogluterate dehydrogenase (EC 1.2.1.52, 1.2.4.2, 1.8.1.4), encoded by E2348C_0119 and E2348C_0605 and E2348C_0606.
- Citrate -> Acetate + Oxaloacetate in the cytosol. Citrate lyase (EC 4.1.3.6), encoded by (E2348C_0516 and E2348C_0517 and E2348C_0518) and E2348C_0515.
- O2 + L-Malate <-> Oxaloacetate + Hydrogen peroxide in the cytosol. malate oxidase (EC 1.1.5.4), no gene assigned.
- L-Malate + Ubiquinone-8 -> Ubiquinol-8 + Oxaloacetate in the cytosol. Malate dehydrogenase (ubiquinone 8 as acceptor), encoded by E2348C_2355.
- Menaquinone 8 + L-Malate -> Menaquinol 8 + Oxaloacetate in the cytosol. Malate dehydrogenase (menaquinone 8 as acceptor), encoded by E2348C_2355.
- Menaquinol 8 + Fumarate -> Succinate + Menaquinone 8 in the cytosol. fumarate reductase, encoded by E2348C_4479 and E2348C_4480 and E2348C_4481 and E2348C_4482.

Genes: E2348C_0121, E2348C_1468, E2348C_0119, E2348C_0605, E2348C_0606, E2348C_0516, E2348C_0517, E2348C_0518, E2348C_0515, E2348C_0600, E2348C_4479, E2348C_4480, E2348C_4481, E2348C_4482, E2348C_1697, E2348C_1696, E2348C_1277, E2348C_3507, E2348C_2355, E2348C_0607, E2348C_0608

Subsystem: Citric Acid Cycle